ecoli_k12-draft (kshitijtandon/fisabio-gapseq-workshop): L-lactaldehyde degradation (anaerobic)
Organism: an organism or community that the file does not name
4 reactions and 4 genes.

1. 1,2-Ethanediol:NAD+ oxidoreductase, EC 1.1.1.77
   NAD + 1,2-Ethanediol <-> H+ + NADH + Glycolaldehyde  (cytosol)
   Genes: NP_415757.1 or NP_416948.4 or NP_417279.2 or YP_026233.1
   KEGG R01781; MetaNetX MNXR107167

2. Propane-1,2-diol:NAD+ oxidoreductase, EC 1.1.1.77
   NAD + 1,2-Propanediol <-> H+ + NADH + L-Lactaldehyde  (cytosol)
   Genes: NP_415757.1 or NP_416948.4 or NP_417279.2 or YP_026233.1
   KEGG R02257; MetaNetX MNXR107413

3. (S)-Propane-1,2-diol:NAD+ oxidoreductase, EC 1.1.1.77
   NAD + (2S)-propane-1,2-diol <-> H+ + NADH + L-Lactaldehyde  (cytosol)
   Genes: NP_415757.1 or NP_416948.4 or NP_417279.2 or YP_026233.1

4. (R)-Propane-1,2-diol:NAD+ oxidoreductase, EC 1.1.1.77
   NAD + (R)-1,2-Propanediol <-> H+ + NADH + D-Lactaldehyde  (cytosol)
   Genes: NP_415757.1 or NP_416948.4 or NP_417279.2 or YP_026233.1
   KEGG R03080; MetaNetX MNXR95713